A KEGG organism pathway
Organism: Pseudomonas fluorescens A506 (Prokaryotes > Bacteria > other Gammaproteobacteria > Pseudomonas)
Genes are placed on KEGG's reference pathway by orthology. The organism may not use every step.

## Interactions and regulation (reference wiring, genes placed by orthology)
  UDPMurNAc(oyl-L-Ala-D-gamma-Glu-L-Lys-D-Ala-D-Ala) inhibits ampR.
  ampR represses expression of ampC.
  oprD activates beta-Lactam antibiotics.
  beta-Lactam antibiotics indirectly activates PflA506_4298 [ampG].
  PflA506_4298 [ampG] indirectly activates nagZ.
  nagZ indirectly inhibits ampR.
  ampC inhibits beta-Lactam antibiotics.

## Genes
  oprD (PflA506_4233): outer membrane porin OprD [K18093; EC 3.4.21.-]
  PflA506_4298: AmpG-related permease [K08218]
  nagZ (PflA506_1576): beta-hexosaminidase [K01207; EC 3.2.1.52]
  ampR (PflA506_2903): transcriptional activator AmpR [K17850]
  ampC (PflA506_2904): beta-lactamase [K01467; EC 3.5.2.6]

This pathway is beta-Lactam resistance - Pseudomonas fluorescens A506.
KEGG pathway pfc01501
Class: Human Diseases > Drug resistance: antimicrobial

The beta-lactam antibiotics are the most widely used group of antibiotics, which exert their effect by interfering with the structural crosslinking of peptidoglycans in bacterial cell walls. Over the past decades, a rapid increase in the number of beta-lactam-resistant clinical isolates is observed. Bacterial resistance to beta-lactam antibiotics can be achieved by any of the following strategies: producing inactivating enzymes called beta-lactamases, altering the beta-lactam targets of penicillin-binding proteins (PBPs), reducing transport of beta-lactams into the periplasmic space via changes in porins, and using the mechanisms for exclusion of beta-lactams by way of efflux pumps. Resistance may result from intrinsic properties of organisms, through gene mutations, and through plasmid- and transposon-specified genes.

## Related pathways
  Peptidoglycan biosynthesis
